Cardiolipin Biosynthesis CL(15:0/i-18:0/23:0/i-24:0) (SMP0205366)

Organism: Homo sapiens
Category: Metabolite Pathway / Metabolic

Description
Cardiolipin (CL) is an important component of the inner mitochondrial membrane where it constitutes about 20% of the total lipid composition. It is essential for the optimal function of numerous enzymes that are involved in mitochondrial energy metabolism (Wikipedia). Cardiolipin biosynthesis occurs mainly in the mitochondria, but there also exists an alternative synthesis route for CDP-diacylglycerol that takes place in the endoplasmic reticulum. This second route may supplement this pathway. All membrane-localized enzymes are coloured dark green in the image. First, dihydroxyacetone phosphate (or glycerone phosphate) from glycolysis is used by the cytosolic enzyme glycerol-3-phosphate dehydrogenase [NAD(+)] to synthesize sn-glycerol 3-phosphate. Second, the mitochondrial outer membrane enzyme glycerol-3-phosphate acyltransferase esterifies an acyl-group to the sn-1 position of sn-glycerol 3-phosphate to form 1-acyl-sn-glycerol 3-phosphate (lysophosphatidic acid or LPA). Third, the enzyme 1-acyl-sn-glycerol-3-phosphate acyltransferase converts LPA into phosphatidic acid (PA or 1,2-diacyl-sn-glycerol 3-phosphate) by esterifying an acyl-group to the sn-2 position of the glycerol backbone. PA is then transferred to the inner mitochondrial membrane to continue cardiolipin synthesis. Fourth, magnesium-dependent phosphatidate cytidylyltransferase catalyzes the conversion of PA into CDP-diacylglycerol. Fifth, CDP-diacylglycerol--glycerol-3-phosphate 3-phosphatidyltransferase synthesizes phosphatidylglycerophosphate (PGP). Sixth, phosphatidylglycerophosphatase and protein-tyrosine phosphatase dephosphorylates PGP to form phosphatidylglycerol (PG). Last, cardiolipin synthase catalyzes the synthesis of cardiolipin by transferring a phosphatidyl group from a second CDP-diacylglycerol to PG. It requires a divalent metal cation cofactor.

References
PMID 16678169, PMID 21173190, PMID 22409430, PMID 18238778, PMID 16460752, PMID 24549054, PMID 7772607, PMID 14702039, PMID 17974005